EMBL GEMs Weissella viridescens DSM 20410: Glycolysis / Gluconeogenesis
Organism: Weissella viridescens DSM 20410
16 reactions and 16 genes.
The model file names no subsystems; reactions are grouped by the subsystem or pathway that their identifiers have in BiGG, VMH, KEGG or MetaCyc, so a group may be only a fragment of its pathway.

1. Enolase (ENO), EC 4.2.1.11
   D-Glycerate 2-phosphate ⇌ H2O + Phosphoenolpyruvate  (cytosol)
   Genes: WP_057746967.1

2. Pyruvate kinase (PYK), EC 2.7.1.40
   ADP + H+ + Phosphoenolpyruvate → ATP + Pyruvate  (cytosol)
   Genes: WP_057746070.1

3. L-lactate dehydrogenase (LDH_L), EC 1.1.1.27
   L-Lactate + NAD+ ⇌ H+ + NADH + Pyruvate  (cytosol)
   Genes: WP_057745395.1

4. Glucose 6 phosphate isomerase (G6PI3), EC 5.3.1.9
   Beta D glucose 6 phosphate ⇌ D-Fructose 6-phosphate  (cytosol)

5. Phosphofructokinase (ppi-dependent (PFK_ppi), EC 2.7.1.90
   D-Fructose 6-phosphate + Diphosphate → D-Fructose 1,6-bisphosphate + H+ + Phosphate  (cytosol)

6. Fructose-bisphosphate aldolase (FBA), EC 4.1.2.13
   D-Fructose 1,6-bisphosphate ⇌ Dihydroxyacetone phosphate + Glyceraldehyde 3-phosphate  (cytosol)
   Genes: WP_057743735.1

7. Triose-phosphate isomerase (TPI), EC 5.3.1.1
   Dihydroxyacetone phosphate ⇌ Glyceraldehyde 3-phosphate  (cytosol)
   Genes: WP_057743702.1 or WP_057744540.1 or tpiA

8. Glyceraldehyde-3-phosphate dehydrogenase (GAPD), EC 1.2.1.59
   Glyceraldehyde 3-phosphate + NAD+ + Phosphate ⇌ 3-Phospho-D-glyceroyl phosphate + H+ + NADH  (cytosol)
   Genes: WP_057744544.1

9. Phosphoglycerate kinase (PGK), EC 2.7.2.3
   3-Phospho-D-glycerate + ATP ⇌ 3-Phospho-D-glyceroyl phosphate + ADP  (cytosol)
   Genes: WP_057744540.1

10. Glucose-6-phosphate isomerase (PGI), EC 5.3.1.9
   D-Glucose 6-phosphate ⇌ D-Fructose 6-phosphate  (cytosol)
   Genes: WP_057747015.1

11. Phosphoglycerate mutase (PGM), EC 5.4.2.12
   D-Glycerate 2-phosphate ⇌ 3-Phospho-D-glycerate  (cytosol)
   Genes: WP_057744665.1 or IE337_RS02845 or WP_057746651.1 or WP_082626026.1

12. Glucose-6-phosphate phosphatase (G6PP), EC 3.1.3.9
   D-Glucose 6-phosphate + H2O → D-Glucose + Phosphate  (cytosol)
   Genes: WP_057746591.1

13. Hexokinase (D-glucose:ATP) (HEX1), EC 2.7.1.2
   ATP + D-Glucose → ADP + D-Glucose 6-phosphate + H+  (cytosol)
   Genes: IE337_RS01565

14. Glycogen phosphorylase (GLCP)
   Glycogen + Phosphate → D-Glucose 1-phosphate  (cytosol)

15. Glucose-1-phosphate adenylyltransferase (GLGC), EC 2.7.7.27
   ATP + D-Glucose 1-phosphate + H+ → ADPglucose + Diphosphate  (cytosol)
   Genes: WP_057746978.1

16. Glycogen synthase (ADPGlc) (GLCS1), EC 2.4.1.21
   ADPglucose → ADP + Glycogen + H+  (cytosol)